iJN1411final (janisshin/fitPerturbData): Cofactor and Prosthetic Group Biosynthesis  Terpenoid backbone biosynthesis
Organism: Pseudomonas putida KT2440
12 reactions and 11 genes.

reaction | equation | compartment | EC | gene rule | PMID
DXPS: 1 deoxy D xylulose 5 phosphate synthase | Glyceraldehyde 3 phosphate + H + Pyruvate → CO2 + 1 deoxy D xylulose 5 phosphate | cytosol | 2.2.1.7 | PP_0527 | -
DXPRIi: 1 deoxy D xylulose reductoisomerase | 1 deoxy D xylulose 5 phosphate + H + Nicotinamide adenine dinucleotide phosphate reduced → 2 C methyl D erythritol 4 phosphate + Nicotinamide adenine dinucleotide phosphate | cytosol | 1.1.1.267 | PP_1597 | -
MEPCT: 2 C methyl D erythritol 4 phosphate cytidylyltransferase | 2 C methyl D erythritol 4 phosphate + CTP + H → 4 cytidine 5 diphospho 2 C methyl D erythritol + Diphosphate | cytosol | 2.7.7.60 | PP_1614 | -
CDPMEK: 4 cytidine 5 diphospho 2 C methyl D erythritol kinase | 4 cytidine 5 diphospho 2 C methyl D erythritol + ATP → 2 phospho 4 cytidine 5 diphospho 2 C methyl D erythritol + ADP + H | cytosol | 2.7.1.148 | PP_0723 | -
MECDPS: 2 C methyl D erythritol 2 4 cyclodiphosphate synthase | 2 phospho 4 cytidine 5 diphospho 2 C methyl D erythritol → 2 C methyl D erythritol 2 4 cyclodiphosphate + CMP | cytosol | 4.6.1.12 | PP_1618 | -
MECDPDH5: 2C methyl D erythritol 2 4 cyclodiphosphate dehydratase | 2 C methyl D erythritol 2 4 cyclodiphosphate + 2 Flavodoxin reduced XH + H → 2 flavodoxin semi oxidized XH + 1 hydroxy 2 methyl 2 E butenyl 4 diphosphate + H2O | cytosol | - | PP_1625 and PP_0853 | -
DMPPS: 1 hydroxy 2 methyl 2 E butenyl 4 diphosphate reductase dmpp | H + 1 hydroxy 2 methyl 2 E butenyl 4 diphosphate + Nicotinamide adenine dinucleotide reduced → Dimethylallyl diphosphate + H2O + Nicotinamide adenine dinucleotide | cytosol | 1.17.1.2 | PP_0606 | -
DMATT: dimethylallyltranstransferase | Dimethylallyl diphosphate + Isopentenyl diphosphate → Geranyl diphosphate + Diphosphate | cytosol | 2.5.1.1 | PP_0528 | -
GRTT: geranyltranstransferase | Geranyl diphosphate + Isopentenyl diphosphate → Farnesyl diphosphate + Diphosphate | cytosol | 2.5.1.10 | PP_0528 | -
UDCPDPS: Undecaprenyl diphosphate synthase | Farnesyl diphosphate + 8 Isopentenyl diphosphate → 8 Diphosphate + Undecaprenyl diphosphate | cytosol | 2.5.1, 2.5.1.31, 2.5.1. | PP_1595 | -
IPDDI: isopentenyl diphosphate D isomerase | Isopentenyl diphosphate ⇌ Dimethylallyl diphosphate | cytosol | 5.3.3.2 | PP_0565 | -
IPDPS: 1 hydroxy 2 methyl 2 E butenyl 4 diphosphate reductase ipdp | H + 1 hydroxy 2 methyl 2 E butenyl 4 diphosphate + Nicotinamide adenine dinucleotide reduced → H2O + Isopentenyl diphosphate + Nicotinamide adenine dinucleotide | cytosol | 1.17.1.2 | PP_0606 | -